2026093.4 (emmamglass/Gardnerella_Pangenome): Porphyrin and chlorophyll metabolism
Organism: Bifidobacteriaceae bacterium NR016
11 reactions and 12 genes.
The model file names no subsystems; reactions are grouped by the subsystem or pathway that their identifiers have in BiGG, VMH, KEGG or MetaCyc, so a group may be only a fragment of its pathway.
Identifiers like kal:KALB_1452 are KEGG genes, often of other species, which seem to stand in for this genome's matching genes.

1. Anaerobic Cobalt Chelatase, EC 4.99.1.3
   Co2+ + Sirohydrochlorin <=> Cobalt-precorrin 2 + 2 H+  (cytosol)
   Genes: kal:KALB_1452

2. S-Adenosyl-L-Methionine:Cobalt-Precorrin-5B (C1)-Methyltransferase, EC 2.1.1.195
   Cobalt-precorrin 5B + S-Adenosyl-L-methionine <=> Cobalt-precorrin 6 + S-Adenosyl-homocysteine + H+  (cytosol)
   Genes: pth:PTH_0951 or fpra:CG447_11805

3. Coproporphyrinogen-Iii:S-Adenosyl-L-Methionine Oxidoreductase(Decarboxylating), EC 1.3.98.3, 1.3.99.22
   CoproporphyrinogenIII + 2 S-Adenosyl-L-methionine <=> ProtoporphyrinogenIX + 2 5'-Deoxyadenosine + 2 CO2 + 2 L-Methionine  (cytosol)
   Genes: sth:STH483

4. Magnesium-protoporphyrin IX chelatase, EC 6.6.1.1
   Mg + Protoporphyrin + H2O + ATP <=> Mg-protoporphyrin IX + ADP + Phosphate + 3 H+  (cytosol)
   Genes: mka:MK0192 or ssan:NX02_18490

5. adenosylcobyric acid synthase (glutamine-hydrolysing), EC 6.3.5.10
   Adenosyl cobyrinate diamide + 4 H2O + 4 ATP + 4 L-Glutamine <=> Adenosylcobyric acid + 4 ADP + 4 Phosphate + 4 L-Glutamate + 4 H+  (cytosol)
   Genes: lgn:ABM34_00760

6. Glutamate--Trna Ligase, EC 6.1.1.17, 6.1.1.24
   tRNA-Glu + ATP + L-Glutamate <=> L-Glutamyl-tRNA-Glu + PPi + AMP + H+  (cytosol)
   Genes: bast:BAST_1520 or gva:HMPREF0424_0201

7. (S)-4-Amino-5-oxopentanoate 4,5-aminomutase, EC 5.4.3.8
   L-Glutamate1-semialdehyde <=> 5-Aminolevulinate  (cytosol)
   Genes: ckp:ckrop_1905

8. alpha-ribazole 5-phosphate phosphatase, EC 3.1.3.73
   alpha-Ribazole 5'-phosphate + H2O => alpha-Ribazole + Phosphate  (cytosol)
   Genes: cjk:jk0669

9. rxn11665
   Mg-Protoporphyrin IX 13-monomethyl ester + H2O + A <=> 13(1)-Hydroxy-Mg-protoporphyrin IX 13-monomethyl ester + AH2  (cytosol)
   Genes: cyj:Cyan7822_3999

10. rxn11666
   13(1)-Hydroxy-Mg-protoporphyrin IX 13-monomethyl ester + A <=> 13(1)-Oxo-Mg-protoporphyrin IX 13-monomethyl ester + AH2  (cytosol)
   Genes: cyj:Cyan7822_3999

11. rxn11667
   13(1)-Oxo-Mg-protoporphyrin IX 13-monomethyl ester + A <=> Divinylprotochlorophyllide + AH2  (cytosol)
   Genes: cyj:Cyan7822_3999

Genes: kal:KALB_1452, pth:PTH_0951, fpra:CG447_11805, sth:STH483, mka:MK0192, ssan:NX02_18490, lgn:ABM34_00760, bast:BAST_1520, gva:HMPREF0424_0201, ckp:ckrop_1905, cjk:jk0669, cyj:Cyan7822_3999